Nicotinate and nicotinamide metabolism in Denitrovibrio acetiphilus (strain DSM 12809 / N2460)
Subsystem of Path2Models BMID000000141457, a genome-scale metabolic model of Denitrovibrio acetiphilus (strain DSM 12809 / N2460). It holds 15 reactions and 20 genes.
The model assigns no subsystems; reactions are grouped by the KEGG pathway of their KEGG reaction, so a group may be only a fragment of its pathway. Arrows are two-way because the pipeline did not curate directions.

1. L-aspartate:oxygen oxidoreductase (MNXR55085_i), EC 1.4.3.16
   H(+) + hydrogen peroxide + Iminoaspartate ⇌ dioxygen + L-aspartate(1-)  (intracellular)
   Genes: Dacet_0743 or MetaCyc_GHC2_755_MONOMER

2. L-aspartate:NADP+ oxidoreductase (deaminating) (MNXR60407_i), EC 1.4.1.21
   H(+) + H(+) + Iminoaspartate + NADPH ⇌ L-aspartate(1-) + NADP(+)  (intracellular)
   Genes: Dacet_0743

3. L-aspartate:NAD+ oxidoreductase (deaminating) (MNXR55081_i), EC 1.4.1.21
   H(+) + H(+) + NADH(2-) + Iminoaspartate ⇌ L-aspartate(1-) + NAD(+)  (intracellular)
   Genes: Dacet_0743

4. deamido-NAD+:ammonia ligase (AMP-forming) (MNXR3769_i), EC 6.3.1.5, 6.3.5.1
   H(+) + diphosphate(3-) + AMP + NAD(+) ⇌ NH4(+) + ATP + deamido-NAD(2-)  (intracellular)
   Genes: Dacet_0077 or MetaCyc_GHC2_78_MONOMER

5. ATP:nicotinamide-nucleotide adenylyltransferase (MNXR3836_i), EC 2.7.7.1, 2.7.7.18
   H(+) + nicotinate beta-D-ribonucleotide + ATP ⇌ diphosphate(3-) + deamido-NAD(2-)  (intracellular)
   Genes: Dacet_1886 or MetaCyc_GHC2_1911_MONOMER

6. Deamido-NAD+:L-glutamine amido-ligase (AMP-forming) (MNXR33034_i), EC 6.3.1.5, 6.3.5.1
   H2O + ATP + deamido-NAD(2-) + L-glutamine zwitterion ⇌ H(+) + diphosphate(3-) + AMP + NAD(+) + L-glutamate  (intracellular)
   Genes: Dacet_0077

7. ATP:nicotinamide-nucleotide adenylyltransferase (MNXR3827_i), EC 2.7.7.1, 2.7.7.18
   H(+) + ATP + beta-nicotinamide D-ribonucleotide ⇌ diphosphate(3-) + NAD(+)  (intracellular)
   Genes: Dacet_1886

8. ATP:NAD+ 2'-phosphotransferase (MNXR3759_i), EC 2.7.1.23
   H(+) + NADP(+) + ADP ⇌ ATP + NAD(+)  (intracellular)
   Genes: Dacet_1898 or MetaCyc_GHC2_1924_MONOMER

9. NADPH:NAD+ oxidoreductase (MNXR3771_i), EC 1.6.1.1, 1.6.1.2
   NADPH + NAD(+) ⇌ NADH(2-) + NADP(+)  (intracellular)
   Genes: Dacet_1898

10. NADP+ 2'-phosphohydrolase (MNXR3767_i), EC 3.1.3.-
   H2O + NADP(+) ⇌ NAD(+) + phosphate  (intracellular)

11. NAD+ phosphohydrolase (MNXR3745_i), EC 3.6.1.22, 3.6.1.9, 6.5.1.2
   H2O + NAD(+) ⇌ 2 H(+) + AMP + beta-nicotinamide D-ribonucleotide  (intracellular)
   Genes: MetaCyc_GHC2_2155_MONOMER

12. Nicotinamide ribonucleotide phosphohydrolase (MNXR15016_i), EC 3.1.3.5
   H2O + beta-nicotinamide D-ribonucleotide ⇌ beta-nicotinamide D-riboside + phosphate  (intracellular)
   Genes: Dacet_1099 or Dacet_1382 or Dacet_2566 or MetaCyc_GHC2_1395_MONOMER or MetaCyc_GHC2_1112_MONOMER or MetaCyc_GHC2_2608_MONOMER

13. Nicotinate-nucleotide:pyrophosphate phosphoribosyltransferase (carboxylating) (MNXR55770_i), EC 2.4.2.19
   2 H(+) + 5-phosphoribosyl diphosphate + quinolinate(2-) ⇌ diphosphate(3-) + CO(2) + nicotinate beta-D-ribonucleotide  (intracellular)
   Genes: Dacet_1743 or MetaCyc_GHC2_1760_MONOMER or MetaCyc_GHC2_2654_MONOMER

14. Nicotinate D-ribonucleotide phosphohydrolase (MNXR3870_i), EC 3.1.3.5
   nicotinate beta-D-ribonucleotide + H2O ⇌ beta-D-ribosylnicotinate + phosphate  (intracellular)
   Genes: Dacet_1099 or Dacet_1382 or Dacet_2566

15. glycerone phosphate:iminosuccinate alkyltransferase (cyclizing) (MNXR55871_i), EC 2.5.1.72
   Iminoaspartate + glycerone phosphate ⇌ 2 H2O + quinolinate(2-) + phosphate  (intracellular)
   Genes: Dacet_1919 or MetaCyc_GHC2_1945_MONOMER

Genes: Dacet_0743, MetaCyc_GHC2_755_MONOMER, Dacet_1919, MetaCyc_GHC2_1945_MONOMER, Dacet_1743, MetaCyc_GHC2_1760_MONOMER, MetaCyc_GHC2_2654_MONOMER, Dacet_1099, Dacet_1382, Dacet_2566, Dacet_1886, MetaCyc_GHC2_1911_MONOMER, Dacet_0077, MetaCyc_GHC2_78_MONOMER, MetaCyc_GHC2_1395_MONOMER, MetaCyc_GHC2_1112_MONOMER, MetaCyc_GHC2_2608_MONOMER, Dacet_1898, MetaCyc_GHC2_1924_MONOMER, MetaCyc_GHC2_2155_MONOMER